oleate biosynthesis II (animals and fungi) in Roseicyclus elongatus
Subsystem of Roseibacterium-elongatum (paromita98/RECONSTRUCTION-OF-GENOME-SCALE-METABOLIC-MODEL), a genome-scale metabolic model of Roseicyclus elongatus. It holds 15 reactions.

reaction | equation | compartment | EC | gene rule | PMID
Palmitoyl-CoA hydrolase | H2O + Palmitoyl-CoA -> H+ + CoA + Palmitate | cytosol | 3.1.2.2 | - | -
MGDG specific palmitate delta-7 desaturase  [SP:A8J015_CHLRE] | 2 H+ + O2 + strcoa + 2 Ferrocytochrome b5 -> 2 H2O + Oleoyl-CoA + 2 Ferricytochrome b5 | cytosol | 1.14.19.1 | - | -
Oleoyl-CoA hydrolase | H2O + Oleoyl-CoA -> H+ + CoA + Oleate | cytosol | 3.1.2.2 | - | -
decanoyl-CoA hydrolase | H2O + Decanoyl-CoA -> H+ + CoA + Decanoate | cytosol | 3.1.2.2 | - | -
lauroyl-CoA hydrolase | H2O + Lauroyl-CoA -> H+ + CoA + ddca | cytosol | 3.1.2.2 | - | -
myristoyl-CoA hydrolase | H2O + Myristoyl-CoA -> H+ + CoA + Myristic acid | cytosol | 3.1.2.2 | - | -
Stearoyl-CoA hydrolase | H2O + strcoa -> H+ + CoA + ocdca | cytosol | 3.1.2.2 | - | -
Icosanoyl-CoA hydrolase | H2O + Icosanoyl-CoA -> 2 H+ + CoA + Arachidic acid | cytosol | 3.1.2.2 | - | -
Linoleoyl-CoA hydrolase | H2O + Linoleoyl-CoA -> 2 H+ + CoA + Linoleate | cytosol | 3.1.2.2 | - | -
rxn11713 | H2O + alpha-Linolenoyl-CoA -> 2 H+ + CoA + Linolenate | cytosol | 3.1.2.2 | - | -
rxn11714 | H2O + (5Z,8Z,11Z,14Z,17Z)-Icosapentaenoyl-CoA -> 2 H+ + CoA + Eicosapentaenoic acid | cytosol | 3.1.2.2 | - | -
rxn11715 | H2O + (4Z,7Z,10Z,13Z,16Z,19Z)-Docosahexaenoyl-CoA -> 2 H+ + CoA + Docosahexaenoic acid | cytosol | 3.1.2.2 | - | -
rxn11716 | H2O + gamma-Linolenoyl-CoA -> 2 H+ + CoA + Gamolenic acid | cytosol | 3.1.2.2 | - | -
rxn11717 | H2O + 8,11,14-Icosatrienoyl-CoA -> 2 H+ + CoA + 8,11,14-Icosatrienoate | cytosol | 3.1.2.2 | - | -
rxn11718 | H2O + Arachidonyl-CoA -> 2 H+ + CoA + Arachidonate | cytosol | 3.1.2.2 | - | -